Nicotinate and nicotinamide metabolism in Nitrosospira multiformis (strain ATCC 25196 / NCIMB 11849)
Subsystem of Path2Models BMID000000140615, a genome-scale metabolic model of Nitrosospira multiformis (strain ATCC 25196 / NCIMB 11849). It holds 15 reactions and 12 genes.
The model assigns no subsystems; reactions are grouped by the KEGG pathway of their KEGG reaction, so a group may be only a fragment of its pathway. Arrows are two-way because the pipeline did not curate directions.

1. L-aspartate:oxygen oxidoreductase (MNXR55085_i), EC 1.4.3.16
   H(+) + hydrogen peroxide + Iminoaspartate <-> dioxygen + L-aspartate(1-)  (intracellular)
   Genes: Nmul_A1743

2. L-aspartate:NADP+ oxidoreductase (deaminating) (MNXR60407_i), EC 1.4.1.21
   H(+) + H(+) + Iminoaspartate + NADPH <-> L-aspartate(1-) + NADP(+)  (intracellular)
   Genes: Nmul_A1743

3. L-aspartate:NAD+ oxidoreductase (deaminating) (MNXR55081_i), EC 1.4.1.21
   H(+) + H(+) + NADH(2-) + Iminoaspartate <-> L-aspartate(1-) + NAD(+)  (intracellular)
   Genes: Nmul_A1743

4. Deamido-NAD+:L-glutamine amido-ligase (AMP-forming) (MNXR33034_i), EC 6.3.1.5, 6.3.5.1
   H2O + ATP + deamido-NAD(2-) + L-glutamine zwitterion <-> H(+) + diphosphate(3-) + AMP + NAD(+) + L-glutamate  (intracellular)
   Genes: Nmul_A2535

5. ATP:nicotinamide-nucleotide adenylyltransferase (MNXR3827_i), EC 2.7.7.1, 2.7.7.18
   H(+) + ATP + beta-nicotinamide D-ribonucleotide <-> diphosphate(3-) + NAD(+)  (intracellular)
   Genes: Nmul_A0360

6. ATP:NAD+ 2'-phosphotransferase (MNXR3759_i), EC 2.7.1.23
   H(+) + NADP(+) + ADP <-> ATP + NAD(+)  (intracellular)
   Genes: Nmul_A2422 or Nmul_A1151 or Nmul_A1152 or Nmul_A1153

7. NADPH:NAD+ oxidoreductase (MNXR3771_i), EC 1.6.1.1, 1.6.1.2
   NADPH + NAD(+) <-> NADH(2-) + NADP(+)  (intracellular)
   Genes: Nmul_A1151 or Nmul_A1152 or Nmul_A1153 or Nmul_A2422

8. deamido-NAD+:ammonia ligase (AMP-forming) (MNXR3769_i), EC 6.3.1.5, 6.3.5.1
   H(+) + diphosphate(3-) + AMP + NAD(+) <-> NH4(+) + ATP + deamido-NAD(2-)  (intracellular)
   Genes: Nmul_A2535

9. ATP:nicotinamide-nucleotide adenylyltransferase (MNXR3836_i), EC 2.7.7.1, 2.7.7.18
   H(+) + nicotinate beta-D-ribonucleotide + ATP <-> diphosphate(3-) + deamido-NAD(2-)  (intracellular)
   Genes: Nmul_A0360

10. Nicotinate-nucleotide:pyrophosphate phosphoribosyltransferase (carboxylating) (MNXR55770_i), EC 2.4.2.19
   2 H(+) + 5-phosphoribosyl diphosphate + quinolinate(2-) <-> diphosphate(3-) + CO(2) + nicotinate beta-D-ribonucleotide  (intracellular)
   Genes: Nmul_A1543

11. Nicotinate D-ribonucleotide phosphohydrolase (MNXR3870_i), EC 3.1.3.5
   nicotinate beta-D-ribonucleotide + H2O <-> beta-D-ribosylnicotinate + phosphate  (intracellular)
   Genes: Nmul_A0495

12. Nicotinate D-ribonucleotide:diphosphate phosphoribosyltransferase (MNXR55749_i), EC 2.4.2.11
   H(+) + nicotinate + 5-phosphoribosyl diphosphate <-> diphosphate(3-) + nicotinate beta-D-ribonucleotide  (intracellular)
   Genes: Nmul_A0907

13. Nicotinamide amidohydrolase (MNXR3835_i), EC 3.5.1.19
   H2O + nicotinamide <-> NH4(+) + nicotinate  (intracellular)
   Genes: Nmul_A0906

14. glycerone phosphate:iminosuccinate alkyltransferase (cyclizing) (MNXR55871_i), EC 2.5.1.72
   Iminoaspartate + glycerone phosphate <-> 2 H2O + quinolinate(2-) + phosphate  (intracellular)
   Genes: Nmul_A0605

15. Nicotinamide ribonucleotide phosphohydrolase (MNXR15016_i), EC 3.1.3.5
   H2O + beta-nicotinamide D-ribonucleotide <-> beta-nicotinamide D-riboside + phosphate  (intracellular)
   Genes: Nmul_A0495